267671.5.cop (O2U/Lepto-Gluc-Metab): alpha-Linolenic acid metabolism
Organism: an organism or community that the file does not name
3 reactions and 2 genes.
The model file names no subsystems; reactions are grouped by the subsystem or pathway that their identifiers have in BiGG, VMH, KEGG or MetaCyc, so a group may be only a fragment of its pathway.
Gene identifiers with a prefix, such as lic:LIC_13279, appear to be sequence matches in KEGG and can belong to other species.

1. rxn07689, EC 2.3.1.16
   (+)-7-Isojasmonic acid CoA + Acetyl-CoA ⇌ 3-Oxo-OPC4-CoA + CoA  (cytosol)
   Genes: lic:LIC_13279 or lil:LA_2689

2. rxn07681, EC 2.3.1.16
   OPC6-CoA + Acetyl-CoA ⇌ 3-Oxo-OPC8-CoA + CoA  (cytosol)
   Genes: lic:LIC_13279 or lil:LA_2689

3. rxn07685, EC 2.3.1.16
   OPC4-CoA + Acetyl-CoA ⇌ 3-Oxo-OPC6-CoA + CoA  (cytosol)
   Genes: lic:LIC_13279 or lil:LA_2689